One subsystem of Generated by homology with MetaCyc database (JunGeng/Microbiota-D3), a genome-scale metabolic model of an organism or community that the file does not name: 4 reactions and 4 genes.

reaction | equation | compartment | EC | gene rule | PMID
3-hydroxypropionyl-CoA dehydratase;D-specific acryloyl-CoA hydratase | 3-hydroxypropanoyl-CoA <=> acryloyl-CoA + H2O | system | 4.2.1.116 | WP_002576003.1 | -
propionyl-CoA carboxylase;propionyl CoA carboxylase | ATP + hydrogencarbonate + propanoyl-CoA <=> ADP + (S)-methylmalonyl-CoA + H+ + phosphate | system | 6.4.1.3 | WP_002577519.1 | -
acetyl-CoA carboxyltransferase;acetyl-CoA carboxylase;acetyl-CoA carboxytransferase;acetyl/propionyl-coa carboxylase alpha chain;Biotin carboxylase;acetyl CoA carboxytransferase | acetyl-CoA + a [BCCP dimer]-N6-carboxybiotinyl-L-lysine => malonyl-CoA + a [BCCP dimer]-N6-biotinyl-L-lysine | system | 2.1.3.15 | WP_002577080.1 or WP_002577519.1 | -
biotin carboxylase;Biotin carboxylase | ATP + hydrogencarbonate + a [BCCP dimer]-N6-biotinyl-L-lysine => ADP + H+ + phosphate + a [BCCP dimer]-N6-carboxybiotinyl-L-lysine | system | 6.3.4.14 | WP_002570804.1 or WP_002577519.1 | -

Genes: WP_002577080.1, WP_002577519.1, WP_002570804.1, WP_002576003.1

Subsystem: 3-hydroxypropanoate cycle